Tepidimicrobiaceae_MAG_11_testmultiplegenomes (TheMEMOLab/SalmonMicrobialGenomeAtlas_SMGA): Glycolysis / Gluconeogenesis
Organism: an organism or community that the file does not name
12 reactions and 13 genes.
The model file names no subsystems; reactions are grouped by the subsystem or pathway that their identifiers have in BiGG, VMH, KEGG or MetaCyc, so a group may be only a fragment of its pathway.

1. Acetate CoA ligase ADP forming (R_rxn00172), EC 6.2.1.13
   ATP + Coenzyme A + Acetate → ADP + Phosphate + Acetyl-CoA  (cytosol)
   Genes: unknown gene

2. ATP oxaloacetate carboxy lyase transphosphorylatingphosphoenolpyruvate forming (R_rxn00247), EC 4.1.1.49
   ATP + Oxaloacetate → ADP + CO2 + Phosphoenolpyruvate  (cytosol)
   Genes: Tepidimicrobiaceae_MAG_11__testmultiplegenomes.RAST.CDS.2022

3. ATP pyruvate 2 O phosphotransferase (R_rxn00148), EC 2.7.1.40
   H+ + ADP + Phosphoenolpyruvate → ATP + Pyruvate  (cytosol)
   Genes: Tepidimicrobiaceae_MAG_11__testmultiplegenomes.RAST.CDS.1701

4. S Lactate NAD plus oxidoreductase (R_rxn00499), EC 1.1.1.27
   Nicotinamide adenine dinucleotide + L-Lactate ⇌ H+ + Nicotinamide adenine dinucleotide - reduced + Pyruvate  (cytosol)
   Genes: Tepidimicrobiaceae_MAG_11__testmultiplegenomes.RAST.CDS.249

5. 2 phospho D glycerate hydro lyase phosphoenolpyruvate forming (R_rxn00459), EC 4.2.1.11
   D-Glycerate 2-phosphate ⇌ H2O + Phosphoenolpyruvate  (cytosol)
   Genes: Tepidimicrobiaceae_MAG_11__testmultiplegenomes.RAST.CDS.66 or Tepidimicrobiaceae_MAG_11__testmultiplegenomes.RAST.CDS.2052

6. ethanol NAD plus oxidoreductase (R_rxn00543), EC 1.1.1.1, 1.1.1.71
   Nicotinamide adenine dinucleotide + Ethanol ⇌ H+ + Nicotinamide adenine dinucleotide - reduced + Acetaldehyde  (cytosol)
   Genes: Tepidimicrobiaceae_MAG_11__testmultiplegenomes.RAST.CDS.1504

7. alpha D Glucose 1 phosphate 1 6 phosphomutase (R_rxn00704), EC 5.4.2.2, 5.4.2.5
   D-Glucose 6-phosphate → D-Glucose 1-phosphate  (cytosol)
   Genes: unknown gene

8. D glyceraldehyde 3 phosphate aldose ketose isomerase (R_rxn00747), EC 5.3.1.1
   Glyceraldehyde 3-phosphate ⇌ Dihydroxyacetone phosphate  (cytosol)
   Genes: Tepidimicrobiaceae_MAG_11__testmultiplegenomes.RAST.CDS.2054

9. D glyceraldehyde 3 phosphate NAD plus oxidoreductase phosphorylating (R_rxn00781), EC 1.2.1.12, 1.2.1.59
   Phosphate + Nicotinamide adenine dinucleotide + Glyceraldehyde 3-phosphate ⇌ H+ + Nicotinamide adenine dinucleotide - reduced + 3-Phospho-D-glyceroyl phosphate  (cytosol)
   Genes: Tepidimicrobiaceae_MAG_11__testmultiplegenomes.RAST.CDS.101

10. ATP 3 phospho D glycerate 1 phosphotransferase (R_rxn01100), EC 2.7.2.3
   ATP + 3-Phospho-D-glycerate ⇌ ADP + 3-Phospho-D-glyceroyl phosphate  (cytosol)
   Genes: Tepidimicrobiaceae_MAG_11__testmultiplegenomes.RAST.CDS.100 or Tepidimicrobiaceae_MAG_11__testmultiplegenomes.RAST.CDS.2055

11. 2 Phospho D glycerate 2 3 phosphomutase (R_rxn01106), EC 5.4.2.1, 5.4.2.11, 5.4.2.12
   D-Glycerate 2-phosphate ⇌ 3-Phospho-D-glycerate  (cytosol)
   Genes: Tepidimicrobiaceae_MAG_11__testmultiplegenomes.RAST.CDS.2053

12. beta D Glucose 6 phosphate ketol isomerase (R_rxn02380), EC 5.3.1.9
   Beta D glucose 6 phosphate ⇌ D-Fructose 6-phosphate  (cytosol)
   Genes: Tepidimicrobiaceae_MAG_11__testmultiplegenomes.RAST.CDS.235 or Tepidimicrobiaceae_MAG_11__testmultiplegenomes.RAST.CDS.737

Genes: Tepidimicrobiaceae_MAG_11__testmultiplegenomes.RAST.CDS.1701, Tepidimicrobiaceae_MAG_11__testmultiplegenomes.RAST.CDS.2022, Tepidimicrobiaceae_MAG_11__testmultiplegenomes.RAST.CDS.66, Tepidimicrobiaceae_MAG_11__testmultiplegenomes.RAST.CDS.2052, Tepidimicrobiaceae_MAG_11__testmultiplegenomes.RAST.CDS.249, Tepidimicrobiaceae_MAG_11__testmultiplegenomes.RAST.CDS.1504, Tepidimicrobiaceae_MAG_11__testmultiplegenomes.RAST.CDS.2054, Tepidimicrobiaceae_MAG_11__testmultiplegenomes.RAST.CDS.101, Tepidimicrobiaceae_MAG_11__testmultiplegenomes.RAST.CDS.100, Tepidimicrobiaceae_MAG_11__testmultiplegenomes.RAST.CDS.2055, Tepidimicrobiaceae_MAG_11__testmultiplegenomes.RAST.CDS.2053, Tepidimicrobiaceae_MAG_11__testmultiplegenomes.RAST.CDS.235, Tepidimicrobiaceae_MAG_11__testmultiplegenomes.RAST.CDS.737